137 (SBRG/bigg_models): Murein Biosynthesis
Organism: an organism or community that the file does not name
15 reactions and 10 genes.

- 2 Undecaprenyl-diphospho-N-acetylmuramoyl-(N-acetylglucosamine)-L-ala-D-glu-meso-2,6-diaminopimeloyl-D-ala-D-ala [cytosol] => two linked disacharide pentapeptide murein units (uncrosslinked, middle of chain) [periplasm] + 2 Undecaprenyl diphosphate [cytosol] + 2 H+ [cytosol]. Murein polymerizing transglycosylase, encoded by (ECNA114_3493 and ECNA114_1127) or (ECNA114_0138 and ECNA114_1127) or (ECNA114_1127 and ECNA114_2597).
- two linked disacharide pentapeptide murein units (uncrosslinked, middle of chain) => two disacharide linked murein units, pentapeptide crosslinked tetrapeptide (A2pm->D-ala) (middle of chain) + D-Alanine in the periplasm. Murein crosslinking transpeptidase 1A:(A2pm->D-ala) (periplasm), encoded by ECNA114_0077 or ECNA114_0575 or ECNA114_0138 or ECNA114_3493.
- two disacharide linked murein units, pentapeptide crosslinked tetrapeptide (A2pm->D-ala) (middle of chain) + H2O => D-Alanine + two disacharide linked murein units, tetrapeptide corsslinked tetrapeptide (A2pm->D-ala) (middle of chain) in the periplasm. Murein D,D-carboxypeptidase (murein5px4p) (periplasm) (EC 3.4.16.4), encoded by ECNA114_0571 or ECNA114_3261 or ECNA114_0781 or ECNA114_0899.
- two disacharide linked murein units, pentapeptide crosslinked tetrapeptide (A2pm->D-ala) (middle of chain) + H2O => two disacharide linked murein units, tripeptide crosslinked tetrapeptide (A2pm->D-ala) (middle of chain) + D-Alanyl-D-alanine in the periplasm. Murein L,D-carboxypeptidase (murein5px4p) (periplasm) (EC 3.4.17.13), no gene assigned.
- two linked disacharide pentapeptide murein units (uncrosslinked, middle of chain) => D-Alanyl-D-alanine + two disacharide linked murein units, pentapeptide corsslinked tripeptide (A2pm->A2pm) (middle of chain) in the periplasm. Murein crosslinking transpeptidase 1B:(A2pm->A2pm) (periplasm), encoded by ECNA114_0138 or ECNA114_3493.
- two disacharide linked murein units, pentapeptide corsslinked tripeptide (A2pm->A2pm) (middle of chain) + H2O => D-Alanyl-D-alanine + two disacharide linked murein units, tripeptide crosslinked tripeptide (A2pm->A2pm) (middle of chain) in the periplasm. Murein L,D-carboxypeptidase (murein5px3p) (periplasm) (EC 3.4.17.13), no gene assigned.
- two linked disacharide pentapeptide murein units (uncrosslinked, middle of chain) + H2O => two linked disacharide pentapeptide and tetrapeptide murein units (uncrosslinked, middle of chain) + D-Alanine in the periplasm. Murein D,D-carboxypeptidase (murein5p5p) (periplasm) (EC 3.4.16.4), encoded by ECNA114_0571 or ECNA114_3261 or ECNA114_0781 or ECNA114_0899.
- H2O + two linked disacharide pentapeptide and tetrapeptide murein units (uncrosslinked, middle of chain) => D-Alanine + two linked disacharide tetrapeptide murein units (uncrosslinked, middle of chain) in the periplasm. Murein D,D-carboxypeptidase (murein5p4p) (periplasm) (EC 3.4.16.4), encoded by ECNA114_0571 or ECNA114_3261 or ECNA114_0781 or ECNA114_0899.
- two linked disacharide tetrapeptide murein units (uncrosslinked, middle of chain) + H2O => D-Alanine + two linked disacharide tetrapeptide and tripeptide murein units (uncrosslinked, middle of chain) in the periplasm. Murein L,D-carboxypeptidase (murein4p4p) (periplasm) (EC 3.4.17.13), no gene assigned.
- H2O + two linked disacharide tetrapeptide and tripeptide murein units (uncrosslinked, middle of chain) => D-Alanine + two linked disacharide tripeptide murein units (uncrosslinked, middle of chain) in the periplasm. Murein L,D-carboxypeptidase (murein4p3p) (periplasm) (EC 3.4.17.13), no gene assigned.
- H2O + two linked disacharide pentapeptide murein units (uncrosslinked, middle of chain) => two linked disacharide pentapeptide and tripeptide murein units (uncrosslinked, middle of chain) + D-Alanyl-D-alanine in the periplasm. Murein L,D-carboxypeptidase (murein5p5p) (periplasm) (EC 3.4.17.13), no gene assigned.
- H2O + two linked disacharide pentapeptide and tripeptide murein units (uncrosslinked, middle of chain) => two linked disacharide tetrapeptide and tripeptide murein units (uncrosslinked, middle of chain) + D-Alanine in the periplasm. Murein D,D-carboxypeptidase (murein5p3p) (periplasm) (EC 3.4.16.4), encoded by ECNA114_0571 or ECNA114_3261 or ECNA114_0781 or ECNA114_0899.
- two linked disacharide pentapeptide murein units (uncrosslinked, middle of chain) [periplasm] + Undecaprenyl-diphospho-N-acetylmuramoyl-(N-acetylglucosamine)-L-ala-D-glu-meso-2,6-diaminopimeloyl-D-ala-D-ala [cytosol] => three linked disacharide pentapeptide murein units (uncrosslinked, middle of chain) [periplasm] + Undecaprenyl diphosphate [cytosol] + H+ [cytosol]. Murein polymerizing transglycosylase 2 (three linked units), encoded by (ECNA114_3493 and ECNA114_1127) or (ECNA114_0138 and ECNA114_1127) or (ECNA114_1127 and ECNA114_2597).
- three linked disacharide pentapeptide murein units (uncrosslinked, middle of chain) => 2 D-Alanine + three disacharide linked murein units (pentapeptide crosslinked tetrapeptide (A2pm->D-ala) tetrapeptide corsslinked tetrapeptide (A2pm->D-ala)) (middle of chain) in the periplasm. Murein crosslinking transpeptidase 1A:(A2pm->D-ala) (periplasm), encoded by ECNA114_0077 or ECNA114_0575 or ECNA114_3493 or ECNA114_0138.
- H2O + three disacharide linked murein units (pentapeptide crosslinked tetrapeptide (A2pm->D-ala) tetrapeptide corsslinked tetrapeptide (A2pm->D-ala)) (middle of chain) => three disacharide linked murein units (tetrapeptide crosslinked tetrapeptide (A2pm->D-ala) & tetrapeptide corsslinked tetrapeptide (A2pm->D-ala)) (middle of chain) + D-Alanine in the periplasm. Murein D,D-carboxypeptidase (murein5px4px4p) (periplasm) (EC 3.4.16.4), encoded by ECNA114_0571 or ECNA114_3261 or ECNA114_0781 or ECNA114_0899.